One subsystem of Ruminococcus torques ATCC 27756 (cgj-tang/MAMBO_MCMC_run), a genome-scale metabolic model of [Ruminococcus] torques ATCC 27756: 4 reactions and 1 gene.
The model file names no subsystems; reactions are grouped by the subsystem or pathway that their identifiers have in BiGG, VMH, KEGG or MetaCyc, so a group may be only a fragment of its pathway.

1. 5aizc decarboxylase, EC 4.1.1.21
   5-amino-1-(5-phospho-D-ribosyl)imidazole-4-carboxylate + H+ -> 5-amino-1-(5-phospho-D-ribosyl)imidazole + CO2  (cytosol)
   Genes: 0000000.0.peg.1574 [g12]

2. R06605 (unclear reaction, KEGG)
   5-Hydroxy-2-oxo-4-ureido-2,5-dihydro-1H-imidazole-5-carboxylate + H+ -> (R)-Allantoin + CO2  (cytosol)

3. 2-oxo-4-hydroxy-4-carboxy-5-ureidoimidazoline decarboxylase, EC 4.1.1.97
   5-Hydroxy-2-oxo-4-ureido-2,5-dihydro-1H-imidazole-5-carboxylate + H+ -> Allantoin + CO2  (cytosol)

4. RE3352, EC 1.1.1.184
   5-Hydroxyisourate + H2O <-> Allantoin + CO2  (cytosol)

Subsystem: Purine catabolism